De Novo Triacylglycerol Biosynthesis TG(16:0/22:4(7Z,10Z,13Z,16Z)/20:5(5Z,8Z,11Z,14Z,17Z)) (SMP0152051)

Organism: Bos taurus
Category: Metabolite Pathway / Metabolic
Propagated by homology from SMP0018067

Description:
A triglyceride (TG, triacylglycerol, TAG, or triacylglyceride) is an ester derived from glycerol and three fatty acids. Triglycerides are the main constituents of body fat in humans and other animals, as well as vegetable fat. They are also present in the blood to enable the bidirectional transference of adipose fat and blood glucose from the liver, and are a major component of human skin oils. (Wikipedia) De novo biosynthesis of triglycerides is also known as the phosphatidic acid pathway, and it is mainly associated with the liver and adipose tissue. All membrane-localized enzymes are coloured dark green in the image. First, dihydroxyacetone phosphate (or glycerone phosphate) from glycolysis is used by the cytosolic enzyme glycerol-3-phosphate dehydrogenase [NAD(+)] to synthesize sn-glycerol 3-phosphate. Second, the mitochondrial outer membrane enzyme glycerol-3-phosphate acyltransferase esterifies an acyl-group to the sn-1 position of sn-glycerol 3-phosphate to form 1-acyl-sn-glycerol 3-phosphate (lysophosphatidic acid or LPA). The next three steps are localized to the endoplasmic reticulum membrane. The enzyme 1-acyl-sn-glycerol-3-phosphate acyltransferase converts LPA into phosphatidic acid (1,2-diacyl-sn-glycerol 3-phosphate) by esterifying an acyl-group to the sn-2 position of the glycerol backbone. Next, magnesium-dependent phosphatidate phosphatase catalyzes the conversion of phosphatidic acid into diacylglycerol. Last, the enzyme diacylglycerol O-acyltransferase synthesizes triacylglycerol from diacylglycerol and a fatty acyl-CoA.

Reactions among these elements:
1. Dihydroxyacetone phosphate + NADH => Glycerol 3-phosphate + NAD; enzyme: Glycerol-3-phosphate dehydrogenase [NAD(+)], cytoplasmic (GPD1)
2. LysoPA(16:0/0:0) + Adrenoyl-CoA => Coenzyme A + PA(16:0/22:4(7Z,10Z,13Z,16Z)); enzyme: 1-Acyl-sn-glycerol-3-phosphate acyltransferase (AGPAT1)
3. PA(16:0/22:4(7Z,10Z,13Z,16Z)) + Water => DG(16:0/22:4(7Z,10Z,13Z,16Z)/0:0) + Phosphate; enzyme: Phosphatidate phosphatase
4. DG(16:0/22:4(7Z,10Z,13Z,16Z)/0:0) + Eicosapentaenoyl-CoA => TG(16:0/22:4(7Z,10Z,13Z,16Z)/20:5(5Z,8Z,11Z,14Z,17Z)) + Coenzyme A; enzyme: Diacylglycerol O-acyltransferase

Proteins:
Glycerol-3-phosphate dehydrogenase [NAD(+)], cytoplasmic (GPD1, Q5EA88)

Metabolites:
Adrenoyl-CoA; Coenzyme A; DG(16:0/22:4(7Z,10Z,13Z,16Z)/0:0); Dihydroxyacetone phosphate; Eicosapentaenoyl-CoA; Glycerol 3-phosphate; Hydrogen Ion; LysoPA(16:0/0:0); NAD; NADH; PA(16:0/22:4(7Z,10Z,13Z,16Z)); Phosphate; TG(16:0/22:4(7Z,10Z,13Z,16Z)/20:5(5Z,8Z,11Z,14Z,17Z)); Water

References:
PMID 16305752, PMID 16276094, PMID 11860120, PMID 19393038, PMID 11827942, PMID 12077321